Steroid hormone biosynthesis in an organism or community that the file does not name
Subsystem of S27_minglc_871_04-11-2021 (andreas-wagner-uzh/community-assembly-2022), a genome-scale metabolic model of an organism or community that the file does not name. It holds 3 reactions.
The model file names no subsystems; reactions are grouped by the subsystem or pathway that their identifiers have in BiGG, VMH, KEGG or MetaCyc, so a group may be only a fragment of its pathway.

1. Testosterone:NADP+ 17-oxidoreductase (R01838)
   NADP + Testosterone <=> NADPH + H+ + Androstenedione  (cytosol)

2. 3'-Phosphoadenylylsulfate:estrone 3-sulfotransferase (R02350)
   3-phosphoadenylylsulfate + Estrone => Adenosine 3-5-bisphosphate + Estrone 3-sulfate  (cytosol)

3. 17alpha-Hydroxypregnenolone acetaldehyde-lyase (R08516)
   17alpha-Hydroxypregnenolone <=> Acetaldehyde + DHA  (cytosol)